One subsystem of Alcanivorax-pacificus (paromita98/RECONSTRUCTION-OF-GENOME-SCALE-METABOLIC-MODEL), a genome-scale metabolic model of Isoalcanivorax pacificus: 3 reactions and 1 gene.

- S-Adenosyl-L-methionine + Demethylphylloquinone => H+ + S-Adenosyl-homocysteine + Vitamin K1 in the cytosol. rxn04674 (EC 2.1.1.163), encoded by NZ_CP004387_1_336391_335642.
- S-Adenosyl-L-methionine + 2-Demethylmenaquinol 8 => H+ + S-Adenosyl-homocysteine + Menaquinol 8 in the cytosol. S-adenosylmethione:2-demthylmenaquinole methyltransferase (menaquinone 8) (EC 2.1.1.163), encoded by NZ_CP004387_1_336391_335642.
- S-Adenosyl-L-methionine + 2-[(2E,6E,10E,14E,18E)-3,7,11,15,19,23-hexamethyltetracosa-2,6,10,14,18,22-hexaen-1-yl]naphthalene-1,4-diol => H+ + S-Adenosyl-homocysteine + Menaquinol6 in the cytosol. RXN-9220 (EC 2.1.1.163), encoded by NZ_CP004387_1_336391_335642.

Subsystem: menaquinol-8 biosynthesis